One subsystem of SRR9275564.asm1 (Gibbons-Lab/2021_microbiome_course_data), a genome-scale metabolic model of an organism or community that the file does not name: 6 reactions and 3 genes.
The model file names no subsystems; reactions are grouped by the subsystem or pathway that their identifiers have in BiGG, VMH, KEGG or MetaCyc, so a group may be only a fragment of its pathway.

- ATP + Benzoate + CoA + 4 H+ → AMP + Benzoyl-CoA + Diphosphate in the cytosol. Benzoate CoA ligase (EC 6.2.1.25), encoded by k141_120_27.
- CoA + 4 H+ + O-Succinylbenzoyl-CoA ⇌ Benzoyl-CoA + Succinyl-CoA in the cytosol. Benzoylsuccinyl-CoA thiolase, no gene assigned.
- 4-Hydroxybenzoate + Succinyl-CoA ⇌ 4 hydroxybenoyl CoA + Succinate in the cytosol. Succinyl:4-hydroxybenzoate CoA transferase, no gene assigned.
- (Hydroxymethylphenyl)succinyl-CoA + NAD+ ⇌ H+ + NADH + O-Succinylbenzoyl-CoA in the cytosol. 2-[hydroxy(phenyl)methyl]-succinyl-CoA dehydrogenase, encoded by k141_122_54 and k141_362_94.
- 4-Hydroxybenzaldehyde + H2O + NAD+ ⇌ 4-Hydroxybenzoate + 2 H+ + NADH in the cytosol. 4-hydroxybenzaldehyde dehydrogenase (EC 1.2.1.28, 1.2.1.64), no gene assigned.
- 4-Hydroxybenzoate + ATP + CoA → 4 hydroxybenoyl CoA + AMP + Diphosphate in the cytosol. 4-hydroxybenzoate--coenzyme A ligase (EC 6.2.1.27), encoded by k141_120_27.

Subsystem: Aromatic Compound degradation